Inorganic Ion Transport and Metabolism in Apilactobacillus kunkeei
Subsystem of KBase model GCF_001314945.1, a genome-scale metabolic model of Apilactobacillus kunkeei. It holds 5 reactions and 10 genes.
The model file names no subsystems; reactions are grouped by the subsystem or pathway that their identifiers have in BiGG, VMH, KEGG or MetaCyc, so a group may be only a fragment of its pathway.

- H2O [cytosol] + ATP [cytosol] + Cd2+ [cytosol] → ADP [cytosol] + Phosphate [cytosol] + H+ [cytosol] + Cd2+ [extracellular space]. Cadmium-translocating P-type ATPase (EC 3.6.3.3, 3.6.3.46, 3.A.3.-.-), encoded by APS55_RS05425 and APS55_RS01705.
- H2O [cytosol] + ATP [cytosol] + Phosphate [extracellular space] ⇌ ADP [cytosol] + 2 Phosphate [cytosol] + H+ [cytosol]. phosphate-transporting ATPase (EC 3.6.3.27, 3.A.1.7.-, 7.3.2.1), encoded by APS55_RS05165 and APS55_RS05175 and APS55_RS05170 and APS55_RS05160 and APS55_RS05180 and APS55_RS05185.
- H2O [cytosol] + ATP [cytosol] + Zn2+ [extracellular space] → ADP [cytosol] + Phosphate [cytosol] + Zn2+ [cytosol] + H+ [cytosol]. zinc transport via ABC system (EC 3.A.1.15.-, 7.2.2.s), encoded by APS55_RS03280 and APS55_RS02970.
- H2O [cytosol] + ATP [cytosol] + fe3 [extracellular space] → ADP [cytosol] + Phosphate [cytosol] + H+ [cytosol] + fe3 [cytosol]. ATP phosphohydrolase (ferric-ion-transporting) (EC 3.6.3.30, 7.2.2.e), no gene assigned.
- H2O [cytosol] + ATP [cytosol] + Hg2+ [cytosol] → ADP [cytosol] + Phosphate [cytosol] + H+ [cytosol] + Hg2+ [extracellular space]. Mercury (Hg+2) ABC transporter, encoded by APS55_RS05425 and APS55_RS01705.

Genes: APS55_RS05425, APS55_RS01705, APS55_RS05165, APS55_RS05175, APS55_RS05170, APS55_RS05160, APS55_RS05180, APS55_RS05185, APS55_RS03280, APS55_RS02970